Organism: Bos taurus
Category: Metabolic

Description:
A triglyceride (TG, triacylglycerol, TAG, or triacylglyceride) is an ester derived from glycerol and three fatty acids. Triglycerides are the main constituents of body fat in humans and other animals, as well as vegetable fat. They are also present in the blood to enable the bidirectional transference of adipose fat and blood glucose from the liver, and are a major component of human skin oils (Wikipedia). De novo biosynthesis of triglycerides is also known as the phosphatidic acid pathway, and it is mainly associated with the liver and adipose tissue. All membrane-localized enzymes are coloured dark green in the image. First, dihydroxyacetone phosphate (or glycerone phosphate) from glycolysis is used by the cytosolic enzyme glycerol-3-phosphate dehydrogenase [NAD(+)] to synthesize sn-glycerol 3-phosphate. Second, the mitochondrial outer membrane enzyme glycerol-3-phosphate acyltransferase esterifies an acyl-group to the sn-1 position of sn-glycerol 3-phosphate to form 1-acyl-sn-glycerol 3-phosphate (lysophosphatidic acid or LPA). The next three steps are localized to the endoplasmic reticulum membrane. The enzyme 1-acyl-sn-glycerol-3-phosphate acyltransferase converts LPA into phosphatidic acid (1,2-diacyl-sn-glycerol 3-phosphate) by esterifying an acyl-group to the sn-2 position of the glycerol backbone. Next, magnesium-dependent phosphatidate phosphatase catalyzes the conversion of phosphatidic acid into diacylglycerol. Last, the enzyme diacylglycerol O-acyltransferase synthesizes triacylglycerol from diacylglycerol and a fatty acyl-CoA.

Reactions:
1. NADH + Dihydroxyacetone phosphate + Hydrogen Ion => NAD + Glycerol 3-phosphate; catalysed by Glycerol-3-phosphate dehydrogenase [NAD(+)], cytoplasmic (GPD1)
2. Stearoyl-CoA + Glycerol 3-phosphate => Coenzyme A + LPA(18:0/0:0); catalysed by Dihydroxyacetone phosphate acyltransferase (GNPAT)
3. Transport: LPA(18:0/0:0) [Mitochondrial Outer Membrane] => LPA(18:0/0:0) [Endoplasmic Reticulum Membrane]
4. LPA(18:0/0:0) + Oleoyl-CoA => Coenzyme A + PA(18:0/18:1(9Z)); catalysed by 1-acyl-sn-glycerol-3-phosphate acyltransferase alpha (AGPAT1)
5. Water + PA(18:0/18:1(9Z)) => DG(18:0/18:1(9Z)/0:0) + Phosphate; catalysed by Lipin 1 (LPIN1)
6. DG(18:0/18:1(9Z)/0:0) + Eicosapentaenoyl-CoA => Coenzyme A + TG(18:0/18:1(9Z)/20:5(5Z,8Z,11Z,14Z,17Z)); catalysed by Diacylglycerol O-acyltransferase 1 (DGAT1)

Linked pathways:
Glycolysis via Dihydroxyacetone phosphate

Proteins:
Glycerol-3-phosphate dehydrogenase [NAD(+)], cytoplasmic (GPD1, Q5EA88); Dihydroxyacetone phosphate acyltransferase (GNPAT, A4IF87); Lipin 1 (LPIN1, E1BPE8); Diacylglycerol O-acyltransferase 1 (DGAT1, Q8MK44); 1-acyl-sn-glycerol-3-phosphate acyltransferase alpha (AGPAT1, Q95JH2)

Metabolites:
Coenzyme A; DG(18:0/18:1(9Z)/0:0); Dihydroxyacetone phosphate; Eicosapentaenoyl-CoA; Glycerol 3-phosphate; Hydrogen Ion; LPA(18:0/0:0); NAD; NADH; Oleoyl-CoA; PA(18:0/18:1(9Z)); Phosphate; Stearoyl-CoA; TG(18:0/18:1(9Z)/20:5(5Z,8Z,11Z,14Z,17Z)); Water

Pathway: De Novo Triacylglycerol Biosynthesis TG(18:0/18:1(9Z)/20:5(5Z,8Z,11Z,14Z,17Z)) (SMP0074606, PW075622)